Propanoate metabolism in an organism or community that the file does not name
Subsystem of S65_minglc_871_04-11-2021 (andreas-wagner-uzh/community-assembly-2022), a genome-scale metabolic model of an organism or community that the file does not name. It holds 5 reactions.
The model file names no subsystems; reactions are grouped by the subsystem or pathway that their identifiers have in BiGG, VMH, KEGG or MetaCyc, so a group may be only a fragment of its pathway.

1. (S)-2-Methyl-3-oxopropanoyl-CoA:pyruvate carboxyltransferase (R00930)
   Pyruvate + mmcoa-S <=> Oxaloacetate + Propionyl-CoA  (cytosol)

2. Malonyl-CoA:pyruvate carboxyltransferase (R00353)
   Pyruvate + Malonyl-CoA <=> Acetyl-CoA + Oxaloacetate  (cytosol)

3. rxn03368 (R04919)
   NADP + 3-Hydroxypropanoyl-CoA <=> NADPH + H+ + 3-Oxopropionyl-CoA  (cytosol)

4. 3-oxopropionyl-CoA:NAD+ oxidoreductase (R00744)
   NADPH + H+ + Malonyl-CoA <=> H2O + NADP + 3-Oxopropionyl-CoA  (cytosol)

5. 3-Oxopropanoate:NADP+ oxidoreductase (decarboxylating, (R00740)
   NADP + CoA + 3-Oxopropanoate <=> NADPH + H+ + Malonyl-CoA  (cytosol)